Pathway: Cyanoamino acid metabolism - Lacinutrix sp. 5H-3-7-4
KEGG pathway lan00460
Organism: Lacinutrix sp. 5H-3-7-4 (Prokaryotes > Bacteria > Bacteroidota > Lacinutrix)
The steps and any description are KEGG's general ones. This genome's genes are matched to them by orthology.
Only part of this genome's gene assignments is listed here.
Class: Metabolism > Metabolism of other amino acids

[Reactions]
alpha-Aminopropiononitrile => Alanine. alpha-Aminopropiononitrile + 2 H2O <=> Alanine + Ammonia (R03542, EC 3.5.5.1). Catalysed by nitrilase: Lacal_0657.
gamma-Amino-gamma-cyanobutanoate => Glutamate. gamma-Amino-gamma-cyanobutanoate + 2 H2O <=> Glutamate + Ammonia (R01887, EC 3.5.5.1). Catalysed by nitrilase: Lacal_0657.
L-Asparagine => L-Aspartate. L-Asparagine + H2O <=> L-Aspartate + Ammonia (R00485, EC 3.5.1.1). Catalysed by L-asparaginase: Lacal_0709; L-asparaginase / beta-aspartyl-peptidase: Lacal_0910.
3-Cyano-L-alanine => gamma-Glutamyl-beta-cyanoalanine. 3-Cyano-L-alanine + L-Glutamate <=> gamma-Glutamyl-beta-cyanoalanine + H2O (R03970, EC 2.3.2.2). Catalysed by gamma-glutamyltranspeptidase / glutathione hydrolase: Lacal_2834.
3-Aminopropiononitrile => gamma-Glutamyl-beta-aminopropiononitrile. 3-Aminopropiononitrile + L-Glutamate <=> gamma-Glutamyl-beta-aminopropiononitrile + H2O (R03971, EC 2.3.2.2). Catalysed by gamma-glutamyltranspeptidase / glutathione hydrolase: Lacal_2834.
Glycine <=> L-Serine. 5,10-Methylenetetrahydrofolate + Glycine + H2O <=> Tetrahydrofolate + L-Serine (R00945, EC 2.1.2.1). Catalysed by glycine hydroxymethyltransferase: Lacal_2930.
